Pathway: Microbial metabolism in diverse environments - Alteromonas macleodii English Channel 673 (part 1 of 2)
KEGG pathway amg01120
Organism: Alteromonas macleodii English Channel 673 (Prokaryotes > Bacteria > other Gammaproteobacteria > Alteromonas)
Derived from the reference map by orthology, which does not show that the pathway is active here.
Class: Pathway map

## Pentose phosphate pathway (Pentose phosphate cycle) (module M00004, complete in this genome)
Step 1: beta-D-Glucose 6-phosphate <=> D-Glucono-1,5-lactone 6-phosphate. beta-D-Glucose 6-phosphate + NADP+ <=> D-Glucono-1,5-lactone 6-phosphate + NADPH + H+ (R02736, EC 1.1.1.363, 1.1.1.49). Catalysed by glucose-6-phosphate 1-dehydrogenase: AMEC673_11545. Alternatively: beta-D-Glucose 6-phosphate + NAD+ <=> D-Glucono-1,5-lactone 6-phosphate + NADH + H+ (R10907, EC 1.1.1.363). Catalysed by glucose-6-phosphate 1-dehydrogenase: AMEC673_11545.
Step 2: D-Glucono-1,5-lactone 6-phosphate <=> 6-Phospho-D-gluconate. D-Glucono-1,5-lactone 6-phosphate + H2O <=> 6-Phospho-D-gluconate (R02035, EC 3.1.1.31). Catalysed by 6-phosphogluconolactonase: AMEC673_11540.
Step 3: 6-Phospho-D-gluconate <=> D-Ribulose 5-phosphate. 6-Phospho-D-gluconate + NADP+ <=> D-Ribulose 5-phosphate + CO2 + NADPH + H+ (R01528, EC 1.1.1.44). Catalysed by 6-phosphogluconate dehydrogenase: AMEC673_11495. Alternatively: 6-Phospho-D-gluconate + NAD+ <=> D-Ribulose 5-phosphate + CO2 + NADH + H+ (R10221, EC 1.1.1.343). Catalysed by 6-phosphogluconate dehydrogenase: AMEC673_11495.
Step 4: D-Ribulose 5-phosphate <=> D-Xylulose 5-phosphate (R01529, EC 5.1.3.1). Catalysed by ribulose-phosphate 3-epimerase: AMEC673_01735.
Step 5: From the product of step 3: D-Ribulose 5-phosphate <=> D-Ribose 5-phosphate. D-Ribose 5-phosphate <=> D-Ribulose 5-phosphate (R01056, EC 5.3.1.6). Catalysed by ribose 5-phosphate isomerase A: AMEC673_14280.
Step 6: D-Ribose 5-phosphate + D-Xylulose 5-phosphate <=> Sedoheptulose 7-phosphate + D-Glyceraldehyde 3-phosphate. Sedoheptulose 7-phosphate + D-Glyceraldehyde 3-phosphate <=> D-Ribose 5-phosphate + D-Xylulose 5-phosphate (R01641, EC 2.2.1.1). Catalysed by transketolase: AMEC673_03815.
Step 7: Sedoheptulose 7-phosphate + D-Glyceraldehyde 3-phosphate <=> D-Erythrose 4-phosphate + D-Fructose 6-phosphate (R08575, EC 2.2.1.2). Catalysed by transaldolase: AMEC673_14785.
Step 8: D-Erythrose 4-phosphate + D-Xylulose 5-phosphate <=> D-Fructose 6-phosphate + D-Glyceraldehyde 3-phosphate. D-Fructose 6-phosphate + D-Glyceraldehyde 3-phosphate <=> D-Erythrose 4-phosphate + D-Xylulose 5-phosphate (R01067, EC 2.2.1.1). Catalysed by transketolase: AMEC673_03815.
Step 9: D-Fructose 6-phosphate <=> alpha-D-Glucose 6-phosphate. alpha-D-Glucose 6-phosphate <=> D-Fructose 6-phosphate (R13199, EC 5.3.1.9). Catalysed by glucose-6-phosphate isomerase: pgi (AMEC673_14790).
Step 10: alpha-D-Glucose 6-phosphate <=> beta-D-Glucose 6-phosphate (R02739, EC 5.1.3.15, 5.3.1.9). Catalysed by glucose-6-phosphate 1-epimerase: AMEC673_11520; glucose-6-phosphate isomerase: pgi.

## Benzoate degradation, benzoate => catechol / methylbenzoate => methylcatechol (module M00551, complete in this genome)
Step 1: Benzoate <=> (1R,6S)-1,6-Dihydroxycyclohexa-2,4-diene-1-carboxylate. Benzoate + NADH + H+ + Oxygen <=> (1R,6S)-1,6-Dihydroxycyclohexa-2,4-diene-1-carboxylate + NAD+ (R05621, EC 1.14.12.10). Catalysed by benzoate/toluate 1,2-dioxygenase subunit alpha: AMEC673_15515; benzoate/toluate 1,2-dioxygenase subunit beta: AMEC673_15510; benzoate/toluate 1,2-dioxygenase reductase component: AMEC673_15505.
Step 2: (1R,6S)-1,6-Dihydroxycyclohexa-2,4-diene-1-carboxylate <=> Catechol. (1R,6S)-1,6-Dihydroxycyclohexa-2,4-diene-1-carboxylate + NAD+ <=> Catechol + NADH + CO2 + H+ (R00813, EC 1.3.1.25). Catalysed by dihydroxycyclohexadiene carboxylate dehydrogenase: benD (AMEC673_15500).
Step 3: New starting compound: Toluate <=> cis-1,2-Dihydroxy-4-methylcyclohexa-3,5-diene-1-carboxylate. Toluate + Oxygen + NADH + H+ <=> cis-1,2-Dihydroxy-4-methylcyclohexa-3,5-diene-1-carboxylate + NAD+ (R05290, EC 1.14.12.-). Catalysed by benzoate/toluate 1,2-dioxygenase subunit alpha: AMEC673_15515; benzoate/toluate 1,2-dioxygenase subunit beta: AMEC673_15510; benzoate/toluate 1,2-dioxygenase reductase component: AMEC673_15505.
Step 4: cis-1,2-Dihydroxy-4-methylcyclohexa-3,5-diene-1-carboxylate <=> 4-Methylcatechol. cis-1,2-Dihydroxy-4-methylcyclohexa-3,5-diene-1-carboxylate + NAD+ <=> 4-Methylcatechol + CO2 + NADH + H+ (R05292, EC 1.3.1.67). Catalysed by dihydroxycyclohexadiene carboxylate dehydrogenase: benD.
Step 5: New starting compound: o-Toluate <=> 1,2-Dihydroxy-6-methylcyclohexa-3,5-dienecarboxylate. o-Toluate + Oxygen + NADH + H+ <=> 1,2-Dihydroxy-6-methylcyclohexa-3,5-dienecarboxylate + NAD+ (R05428, EC 1.14.12.-). Catalysed by benzoate/toluate 1,2-dioxygenase subunit alpha: AMEC673_15515; benzoate/toluate 1,2-dioxygenase subunit beta: AMEC673_15510; benzoate/toluate 1,2-dioxygenase reductase component: AMEC673_15505.
Step 6: 1,2-Dihydroxy-6-methylcyclohexa-3,5-dienecarboxylate <=> 2,3-Dihydroxytoluene. 1,2-Dihydroxy-6-methylcyclohexa-3,5-dienecarboxylate + NAD+ <=> 2,3-Dihydroxytoluene + NADH + CO2 + H+ (R05314, EC 1.3.1.68). Catalysed by dihydroxycyclohexadiene carboxylate dehydrogenase: benD.
Step 7: New starting compound: m-Methylbenzoate <=> 1,6-Dihydroxy-5-methylcyclohexa-2,4-dienecarboxylate. m-Methylbenzoate + NADH + Oxygen + H+ <=> 1,6-Dihydroxy-5-methylcyclohexa-2,4-dienecarboxylate + NAD+ (R05665, EC 1.14.12.-). Catalysed by benzoate/toluate 1,2-dioxygenase subunit alpha: AMEC673_15515; benzoate/toluate 1,2-dioxygenase subunit beta: AMEC673_15510; benzoate/toluate 1,2-dioxygenase reductase component: AMEC673_15505.
Step 8: 1,6-Dihydroxy-5-methylcyclohexa-2,4-dienecarboxylate <=> 2,3-Dihydroxytoluene. 1,6-Dihydroxy-5-methylcyclohexa-2,4-dienecarboxylate + NAD+ <=> 2,3-Dihydroxytoluene + CO2 + NADH + H+ (R05309, EC 1.3.1.-). Catalysed by dihydroxycyclohexadiene carboxylate dehydrogenase: benD.

## Methylcitrate cycle (module M00982, complete in this genome)
Step 1: Oxaloacetate + Propanoyl-CoA <=> 2-Methylcitrate. 2-Methylcitrate + CoA <=> Propanoyl-CoA + Oxaloacetate + H2O (R00931, EC 2.3.3.5). Catalysed by 2-methylcitrate synthase: AMEC673_15050.
Step 2: 2-Methylcitrate <=> 2-Methyl-trans-aconitate. 2-Methylcitrate <=> 2-Methyl-trans-aconitate + H2O (R11263, EC 4.2.1.117). Catalysed by 2-methylcitrate dehydratase (2-methyl-trans-aconitate forming): AMEC673_15055.
Step 3: 2-Methyl-trans-aconitate <=> (Z)-But-2-ene-1,2,3-tricarboxylate (R11264, EC 5.3.3.-). Catalysed by 2-methylaconitate isomerase: AMEC673_15060.
Step 4: (Z)-But-2-ene-1,2,3-tricarboxylate <=> (2S,3R)-3-Hydroxybutane-1,2,3-tricarboxylate. (2S,3R)-3-Hydroxybutane-1,2,3-tricarboxylate <=> (Z)-But-2-ene-1,2,3-tricarboxylate + H2O (R04425, EC 4.2.1.99). Catalysed by aconitate hydratase 2 / 2-methylisocitrate dehydratase: AMEC673_03325, AMEC673_03350; aconitate hydratase A / 2-methylisocitrate dehydratase: AMEC673_01445.
Step 5: (2S,3R)-3-Hydroxybutane-1,2,3-tricarboxylate <=> Succinate. (2S,3R)-3-Hydroxybutane-1,2,3-tricarboxylate <=> Pyruvate + Succinate (R00409, EC 4.1.3.30). Catalysed by isocitrate/methylisocitrate lyase: AMEC673_13355; methylisocitrate lyase: prpB (AMEC673_15045).
Step 6: Succinate <=> Fumarate. Quinone + Succinate <=> Hydroquinone + Fumarate (R02164, EC 1.3.5.1). Catalysed by succinate dehydrogenase flavoprotein subunit: sdhA (AMEC673_09425); succinate dehydrogenase iron-sulfur subunit: AMEC673_09430; succinate dehydrogenase cytochrome b subunit: AMEC673_09415; succinate dehydrogenase membrane anchor subunit: AMEC673_09420.
Step 7: Fumarate <=> (S)-Malate. (S)-Malate <=> Fumarate + H2O (R01082, EC 4.2.1.2). Catalysed by fumarate hydratase, class I: AMEC673_09760; fumarate hydratase, class II: AMEC673_15255.
Step 8: (S)-Malate <=> Oxaloacetate. (S)-Malate + NAD+ <=> Oxaloacetate + NADH + H+ (R00342, EC 1.1.1.37). Catalysed by malate dehydrogenase: AMEC673_16555.

## Entner-Doudoroff pathway, glucose-6P => glyceraldehyde-3P + pyruvate (module M00008, complete in this genome)
Step 1: beta-D-Glucose 6-phosphate <=> D-Glucono-1,5-lactone 6-phosphate. Reaction R02736 (AMEC673_11545), as in step 1 of module M00004.
Step 2: D-Glucono-1,5-lactone 6-phosphate <=> 6-Phospho-D-gluconate. Reaction R02035 (AMEC673_11540), as in step 2 of module M00004.
Step 3: 6-Phospho-D-gluconate <=> 2-Dehydro-3-deoxy-6-phospho-D-gluconate. 6-Phospho-D-gluconate <=> 2-Dehydro-3-deoxy-6-phospho-D-gluconate + H2O (R02036, EC 4.2.1.12). Catalysed by phosphogluconate dehydratase: AMEC673_11535.
Step 4: 2-Dehydro-3-deoxy-6-phospho-D-gluconate <=> D-Glyceraldehyde 3-phosphate + Pyruvate (R05605, EC 4.1.2.14). Catalysed by 2-dehydro-3-deoxyphosphogluconate aldolase / (4S)-4-hydroxy-2-oxoglutarate aldolase: AMEC673_11525, AMEC673_11670.

## Assimilatory sulfate reduction, sulfate => H2S (module M00176, complete in this genome)
Step 1: Sulfate <=> Adenylyl sulfate. ATP + Sulfate <=> Diphosphate + Adenylyl sulfate (R00529, EC 2.7.7.4). Catalysed by sulfate adenylyltransferase subunit 1: AMEC673_05795; sulfate adenylyltransferase subunit 2: AMEC673_05810.
Step 2: Adenylyl sulfate <=> 3'-Phosphoadenylyl sulfate. ATP + Adenylyl sulfate <=> ADP + 3'-Phosphoadenylyl sulfate (R00509, EC 2.7.1.25). Catalysed by adenylylsulfate kinase: AMEC673_05805.
Step 3: 3'-Phosphoadenylyl sulfate <=> Sulfite. Thioredoxin + 3'-Phosphoadenylyl sulfate <=> Thioredoxin disulfide + Sulfite + Adenosine 3',5'-bisphosphate (R02021, EC 1.8.4.8). Catalysed by phosphoadenosine phosphosulfate reductase: AMEC673_16120.
Step 4: Sulfite <=> Hydrogen sulfide. Hydrogen sulfide + 3 NADP+ + 3 H2O <=> Sulfite + 3 NADPH + 3 H+ (R00858, EC 1.8.1.2). Catalysed by sulfite reductase (NADPH) flavoprotein alpha-component: AMEC673_16130, AMEC673_17545; sulfite reductase (NADPH) hemoprotein beta-component: AMEC673_16125.

## Catechol ortho-cleavage, catechol => 3-oxoadipate (module M00568, complete in this genome)
Step 1: Catechol <=> cis,cis-Muconate. Catechol + Oxygen <=> cis,cis-Muconate (R00817, EC 1.13.11.1). Catalysed by catechol 1,2-dioxygenase: AMEC673_15520.
Step 2: cis,cis-Muconate <=> (S)-5-Oxo-2,5-dihydrofuran-2-acetate (R06989, EC 5.5.1.1). Catalysed by muconate cycloisomerase: AMEC673_15530.
Step 3: (S)-5-Oxo-2,5-dihydrofuran-2-acetate <=> 2-Oxo-2,3-dihydrofuran-5-acetate (R06990, EC 5.3.3.4). Catalysed by muconolactone D-isomerase: AMEC673_15525.
Step 4: 2-Oxo-2,3-dihydrofuran-5-acetate <=> 3-Oxoadipate. 2-Oxo-2,3-dihydrofuran-5-acetate + H2O <=> 3-Oxoadipate (R02991, EC 3.1.1.24). Catalysed by 3-oxoadipate enol-lactonase: AMEC673_15560.

## Phosphate acetyltransferase-acetate kinase pathway, acetyl-CoA => acetate (module M00579, complete in this genome)
Step 1: Acetyl-CoA <=> Acetyl phosphate. Acetyl-CoA + Orthophosphate <=> CoA + Acetyl phosphate (R00230, EC 2.3.1.8). Catalysed by phosphate acetyltransferase: AMEC673_06775.
Step 2: Acetyl phosphate <=> Acetate. ATP + Acetate <=> ADP + Acetyl phosphate (R00315, EC 2.7.2.1). Catalysed by acetate kinase: AMEC673_06770.

## Reductive pentose phosphate cycle (Calvin cycle) (module M00165, partly present)
Step 1: CO2 + D-Ribulose 1,5-bisphosphate <=> 3-Phospho-D-glycerate. Reaction R00024. No gene is listed for this step.
Step 2: 3-Phospho-D-glycerate <=> 3-Phospho-D-glyceroyl phosphate. ATP + 3-Phospho-D-glycerate <=> ADP + 3-Phospho-D-glyceroyl phosphate (R01512, EC 2.7.2.3). Catalysed by phosphoglycerate kinase: pgk (AMEC673_03825).
Step 3: 3-Phospho-D-glyceroyl phosphate <=> D-Glyceraldehyde 3-phosphate. D-Glyceraldehyde 3-phosphate + Orthophosphate + NAD+ <=> 3-Phospho-D-glyceroyl phosphate + NADH + H+ (R01061, EC 1.2.1.12). Catalysed by glyceraldehyde 3-phosphate dehydrogenase (phosphorylating): AMEC673_11480, AMEC673_11515.
Step 4: D-Glyceraldehyde 3-phosphate <=> Glycerone phosphate (R01015, EC 5.3.1.1). Catalysed by triosephosphate isomerase (TIM): AMEC673_08770.
Step 5: D-Glyceraldehyde 3-phosphate + Glycerone phosphate <=> D-Fructose 1,6-bisphosphate. D-Fructose 1,6-bisphosphate <=> Glycerone phosphate + D-Glyceraldehyde 3-phosphate (R01068, EC 4.1.2.13). Catalysed by fructose-bisphosphate aldolase, class I: AMEC673_03830.
Step 6: D-Fructose 1,6-bisphosphate <=> D-Fructose 6-phosphate. D-Fructose 1,6-bisphosphate + H2O <=> D-Fructose 6-phosphate + Orthophosphate (R00762, EC 3.1.3.11). Catalysed by fructose-1,6-bisphosphatase I: AMEC673_00845.
Step 7: D-Fructose 6-phosphate + D-Glyceraldehyde 3-phosphate <=> D-Erythrose 4-phosphate + D-Xylulose 5-phosphate. Reaction R01067 (AMEC673_03815), as in step 8 of module M00004.
Step 8: D-Erythrose 4-phosphate + Glycerone phosphate <=> Sedoheptulose 1,7-bisphosphate. Sedoheptulose 1,7-bisphosphate <=> Glycerone phosphate + D-Erythrose 4-phosphate (R01829, EC 4.1.2.13). Catalysed by fructose-bisphosphate aldolase, class I: AMEC673_03830.
Step 9: From the product of step 7: D-Erythrose 4-phosphate + D-Fructose 6-phosphate <=> Sedoheptulose 7-phosphate + D-Glyceraldehyde 3-phosphate. Reaction R08575 (AMEC673_14785), as in step 7 of module M00004.
Step 10: From the product of step 8: Sedoheptulose 1,7-bisphosphate <=> Sedoheptulose 7-phosphate. Reaction R01845. No gene is listed for this step.
Step 11: Sedoheptulose 7-phosphate + D-Glyceraldehyde 3-phosphate <=> D-Ribose 5-phosphate + D-Xylulose 5-phosphate. Reaction R01641 (AMEC673_03815), as in step 6 of module M00004.
Step 12: D-Ribose 5-phosphate <=> D-Ribulose 5-phosphate. Reaction R01056 (AMEC673_14280), as in step 5 of module M00004.
Step 13: From the product of step 11: D-Xylulose 5-phosphate <=> D-Ribulose 5-phosphate. Reaction R01529 (AMEC673_01735), as in step 4 of module M00004.
Step 14: D-Ribulose 5-phosphate <=> D-Ribulose 1,5-bisphosphate. ATP + D-Ribulose 5-phosphate <=> ADP + D-Ribulose 1,5-bisphosphate (R01523, EC 2.7.1.19). Catalysed by phosphoribulokinase: AMEC673_18885.

## Reductive citrate cycle (Arnon-Buchanan cycle) (module M00173, partly present)
Step 1: Acetyl-CoA <=> Pyruvate. Reaction R01196 or R10866. No gene is listed for this step.
Step 2: Pyruvate <=> Phosphoenolpyruvate. ATP + Pyruvate + H2O <=> AMP + Phosphoenolpyruvate + Orthophosphate (R00199, EC 2.7.9.2). Catalysed by pyruvate, water dikinase: AMEC673_08505.
Step 3: Phosphoenolpyruvate <=> Oxaloacetate. Orthophosphate + Oxaloacetate <=> H2O + Phosphoenolpyruvate + CO2 (R00345, EC 4.1.1.31). Catalysed by phosphoenolpyruvate carboxylase: AMEC673_16550.
Step 4: Oxaloacetate <=> (S)-Malate. Reaction R00342 (AMEC673_16555), as in step 8 of module M00982.
Step 5: (S)-Malate <=> Fumarate. Reaction R01082 (AMEC673_09760, AMEC673_15255), as in step 7 of module M00982.
Step 6: Fumarate <=> Succinate. Reaction R02164 (sdhA, AMEC673_09430, AMEC673_09415, AMEC673_09420), as in step 6 of module M00982.
Step 7: Succinate <=> Succinyl-CoA. ATP + Succinate + CoA <=> ADP + Orthophosphate + Succinyl-CoA (R00405, EC 6.2.1.5). Catalysed by succinyl-CoA synthetase alpha subunit: AMEC673_09450; succinyl-CoA synthetase beta subunit: AMEC673_09445.
Step 8: Succinyl-CoA <=> 2-Oxoglutarate. Reaction R01197. No gene is listed for this step.
Step 9: 2-Oxoglutarate <=> Isocitrate. Isocitrate + NADP+ <=> 2-Oxoglutarate + CO2 + NADPH + H+ (R00267, EC 1.1.1.42). Catalysed by isocitrate dehydrogenase: AMEC673_08570.
Step 10: Isocitrate <=> cis-Aconitate. Isocitrate <=> cis-Aconitate + H2O (R01900, EC 4.2.1.3). Catalysed by aconitate hydratase: AMEC673_01445; aconitate hydratase 2 / 2-methylisocitrate dehydratase: AMEC673_03325, AMEC673_03350.
Step 11: cis-Aconitate <=> Citrate. Citrate <=> cis-Aconitate + H2O (R01325, EC 4.2.1.3). Catalysed by aconitate hydratase: AMEC673_01445; aconitate hydratase 2 / 2-methylisocitrate dehydratase: AMEC673_03325, AMEC673_03350.
Step 12: Citrate <=> (3S)-Citryl-CoA. Reaction R01322. No gene is listed for this step.
Step 13: (3S)-Citryl-CoA <=> Oxaloacetate + Acetyl-CoA. Reaction R00354. No gene is listed for this step.

## Formaldehyde assimilation, serine pathway (module M00346, partly present)
Step 1: Glycine <=> L-Serine. 5,10-Methylenetetrahydrofolate + Glycine + H2O <=> Tetrahydrofolate + L-Serine (R00945, EC 2.1.2.1). Catalysed by glycine hydroxymethyltransferase: glyA (AMEC673_02300), glyA (AMEC673_12755).
Step 2: L-Serine <=> Hydroxypyruvate. L-Serine + Glyoxylate <=> Hydroxypyruvate + Glycine (R00588, EC 2.6.1.45). Catalysed by alanine-glyoxylate transaminase / serine-glyoxylate transaminase / serine-pyruvate transaminase: AMEC673_09810.
Step 3: Hydroxypyruvate <=> D-Glycerate. D-Glycerate + NAD+ <=> Hydroxypyruvate + NADH + H+ (R01388, EC 1.1.1.29). Catalysed by glycerate dehydrogenase: AMEC673_19320.
Step 4: D-Glycerate <=> 2-Phospho-D-glycerate. Reaction R08572. No gene is listed for this step.
Step 5: 2-Phospho-D-glycerate <=> Phosphoenolpyruvate. 2-Phospho-D-glycerate <=> Phosphoenolpyruvate + H2O (R00658, EC 4.2.1.11). Catalysed by enolase 1/2/3: eno (AMEC673_04310).
Step 6: Phosphoenolpyruvate <=> Oxaloacetate. Reaction R00345 (AMEC673_16550), as in step 3 of module M00173.
Step 7: Oxaloacetate <=> (S)-Malate. Reaction R00342 (AMEC673_16555), as in step 8 of module M00982.
Step 8: (S)-Malate <=> L-Malyl-CoA. Reaction R01256. No gene is listed for this step.
Step 9: L-Malyl-CoA <=> Glyoxylate. Reaction R00473. No gene is listed for this step.
Step 10: Glyoxylate <=> Glycine. Reaction R00588 (AMEC673_09810), as in step 2 of module M00346.

## Galacturonate degradation, bacteria, galacturonate => pyruvate + glyceraldehyde-3P (module M00631, partly present)
Step 1: D-Galacturonate <=> D-Tagaturonate (R01983, EC 5.3.1.12). Catalysed by glucuronate isomerase: AMEC673_11660.
Step 2: D-Tagaturonate <=> D-Altronate. Reaction R02555. No gene is listed for this step.
Step 3: D-Altronate <=> 2-Dehydro-3-deoxy-D-gluconate. D-Altronate <=> 2-Dehydro-3-deoxy-D-gluconate + H2O (R01540, EC 4.2.1.7). Catalysed by altronate hydrolase: AMEC673_11655.
Step 4: 2-Dehydro-3-deoxy-D-gluconate <=> 2-Dehydro-3-deoxy-6-phospho-D-gluconate. ATP + 2-Dehydro-3-deoxy-D-gluconate <=> ADP + 2-Dehydro-3-deoxy-6-phospho-D-gluconate (R01541, EC 2.7.1.45). Catalysed by 2-dehydro-3-deoxygluconokinase: AMEC673_11675.
Step 5: 2-Dehydro-3-deoxy-6-phospho-D-gluconate <=> Pyruvate + D-Glyceraldehyde 3-phosphate. Reaction R05605 (AMEC673_11525, AMEC673_11670), as in step 4 of module M00008.

## Dimethylsulfoniopropionate (DMSP) degradation, cleavage pathway, DMSP => acetyl-CoA (module M00991, partly present)
Step 1: S,S-Dimethyl-beta-propiothetin <=> Dimethyl sulfide + 3-Hydroxypropanoate. Reaction R13452. No gene is listed for this step.
Step 2: 3-Hydroxypropanoate <=> 3-Oxopropanoate (R13457). Catalysed by 3-hydroxypropionate dehydrogenase: AMEC673_06630.
Step 3: 3-Oxopropanoate <=> Acetyl-CoA. 3-Oxopropanoate + CoA + NAD+ <=> Acetyl-CoA + CO2 + NADH + H+ (R00705, EC 1.2.1.18, 1.2.1.27). Catalysed by malonate-semialdehyde dehydrogenase (acetylating) / methylmalonate-semialdehyde dehydrogenase: AMEC673_15885, AMEC673_16405. Alternatively: 3-Oxopropanoate + CoA + NADP+ <=> Acetyl-CoA + CO2 + NADPH + H+ (R00706, EC 1.2.1.18). Catalysed by malonate-semialdehyde dehydrogenase (acetylating) / methylmalonate-semialdehyde dehydrogenase: AMEC673_15885, AMEC673_16405.

## Assimilatory nitrate reduction, nitrate => ammonia (module M00531, partly present)
Step 1: Nitrate <=> Nitrite. Nitrite + Acceptor + H2O <=> Nitrate + Reduced acceptor (R00798, EC 1.7.99.-). Catalysed by assimilatory nitrate reductase catalytic subunit: AMEC673_03010.
Step 2: Nitrite <=> Ammonia. Ammonia + 3 NAD+ + 2 H2O <=> Nitrite + 3 NADH + 3 H+ (R00787, EC 1.7.1.15). Catalysed by nitrite reductase (NADH) large subunit: AMEC673_03000; nitrite reductase (NADH) small subunit: AMEC673_03005.

## Further reactions
- Acetyl-CoA <=> Malonyl-CoA. ATP + Acetyl-CoA + HCO3- <=> ADP + Orthophosphate + Malonyl-CoA (R00742, EC 6.4.1.2). Catalysed by acetyl-CoA carboxylase, biotin carboxylase subunit: AMEC673_18785; acetyl-CoA carboxylase carboxyl transferase subunit alpha: AMEC673_04635; acetyl-CoA carboxylase carboxyl transferase subunit beta: AMEC673_11985; acetyl-CoA carboxylase biotin carboxyl carrier protein: AMEC673_18780.
- 3-Hydroxypropionyl-CoA <=> Propenoyl-CoA. 3-Hydroxypropionyl-CoA <=> Propenoyl-CoA + H2O (R03045, EC 4.2.1.17). Catalysed by 3-hydroxyacyl-CoA dehydrogenase / enoyl-CoA hydratase / 3-hydroxybutyryl-CoA epimerase: fadJ (AMEC673_05875); 3-hydroxyacyl-CoA dehydrogenase / enoyl-CoA hydratase / 3-hydroxybutyryl-CoA epimerase / enoyl-CoA isomerase: fadB (AMEC673_02395).
- Propenoyl-CoA <=> Propanoyl-CoA. Propanoyl-CoA + NADP+ <=> Propenoyl-CoA + NADPH + H+ (R00919, EC 1.3.1.-). Catalysed by acrylyl-CoA reductase (NADPH): AMEC673_11915.
- Crotonoyl-CoA <=> (S)-3-Hydroxybutanoyl-CoA. (S)-3-Hydroxybutanoyl-CoA <=> Crotonoyl-CoA + H2O (R03026, EC 4.2.1.17). Catalysed by 3-hydroxyacyl-CoA dehydrogenase / enoyl-CoA hydratase / 3-hydroxybutyryl-CoA epimerase: fadJ; 3-hydroxyacyl-CoA dehydrogenase / enoyl-CoA hydratase / 3-hydroxybutyryl-CoA epimerase / enoyl-CoA isomerase: fadB.
- (S)-3-Hydroxybutanoyl-CoA <=> Acetoacetyl-CoA. (S)-3-Hydroxybutanoyl-CoA + NAD+ <=> Acetoacetyl-CoA + NADH + H+ (R01975, EC 1.1.1.35). Catalysed by 3-hydroxyacyl-CoA dehydrogenase / enoyl-CoA hydratase / 3-hydroxybutyryl-CoA epimerase: fadJ; 3-hydroxyacyl-CoA dehydrogenase / enoyl-CoA hydratase / 3-hydroxybutyryl-CoA epimerase / enoyl-CoA isomerase: fadB; 3-hydroxyacyl-CoA dehydrogenase: AMEC673_08085.
- Acetoacetyl-CoA <=> Acetyl-CoA. 2 Acetyl-CoA <=> CoA + Acetoacetyl-CoA (R00238, EC 2.3.1.16, 2.3.1.9). Catalysed by acetyl-CoA C-acetyltransferase: AMEC673_07695, AMEC673_08090; acetyl-CoA acyltransferase: AMEC673_08090, fadA (AMEC673_02390), fadI (AMEC673_05870).
- Oxaloacetate + Acetyl-CoA <=> Citrate. Citrate + CoA <=> Acetyl-CoA + H2O + Oxaloacetate (R00351, EC 2.3.3.1, 2.3.3.5). Catalysed by citrate synthase: AMEC673_09410; 2-methylcitrate synthase: AMEC673_15050.
- Isocitrate <=> Oxalosuccinate. Isocitrate + NADP+ <=> Oxalosuccinate + NADPH + H+ (R01899, EC 1.1.1.42). Catalysed by isocitrate dehydrogenase: AMEC673_08570.
- Oxalosuccinate <=> 2-Oxoglutarate. Oxalosuccinate <=> 2-Oxoglutarate + CO2 (R00268, EC 1.1.1.42). Catalysed by isocitrate dehydrogenase: AMEC673_08570.
- 2-Oxoglutarate <=> L-Glutamate. L-Glutamate + NADP+ + H2O <=> 2-Oxoglutarate + Ammonia + NADPH + H+ (R00248, EC 1.4.1.13, 1.4.1.4). Catalysed by glutamate dehydrogenase (NADP+): AMEC673_09025; glutamate synthase (NADPH) large chain: gltB (AMEC673_15095); glutamate synthase (NADPH) small chain: gltD (AMEC673_15100).
- 5-Oxopentanoate <=> Glutarate. 5-Oxopentanoate + NAD+ + H2O <=> Glutarate + NADH + H+ (R02401, EC 1.2.1.20). Catalysed by succinate-semialdehyde dehydrogenase / glutarate-semialdehyde dehydrogenase: AMEC673_19000.
- L-Lysine <=> D-Lysine (R00460, EC 5.1.1.10). Catalysed by amino-acid racemase: AMEC673_19150.
- 5-Carboxy-2-pentenoyl-CoA <=> (3S)-3-Hydroxyadipyl-CoA. 5-Carboxy-2-pentenoyl-CoA + H2O <=> (3S)-3-Hydroxyadipyl-CoA (R06942, EC 4.2.1.17). Catalysed by 3-hydroxyacyl-CoA dehydrogenase / enoyl-CoA hydratase / 3-hydroxybutyryl-CoA epimerase: fadJ; 3-hydroxyacyl-CoA dehydrogenase / enoyl-CoA hydratase / 3-hydroxybutyryl-CoA epimerase / enoyl-CoA isomerase: fadB.
- (3S)-3-Hydroxyadipyl-CoA <=> 3-Oxoadipyl-CoA. (3S)-3-Hydroxyadipyl-CoA + NAD+ <=> 3-Oxoadipyl-CoA + NADH + H+ (R06941, EC 1.1.1.35). Catalysed by 3-hydroxyacyl-CoA dehydrogenase / enoyl-CoA hydratase / 3-hydroxybutyryl-CoA epimerase: fadJ; 3-hydroxyacyl-CoA dehydrogenase / enoyl-CoA hydratase / 3-hydroxybutyryl-CoA epimerase / enoyl-CoA isomerase: fadB.
- 3-Oxoadipyl-CoA <=> Succinyl-CoA. Succinyl-CoA + Acetyl-CoA <=> CoA + 3-Oxoadipyl-CoA (R00829, EC 2.3.1.16, 2.3.1.174). Catalysed by acetyl-CoA acyltransferase: AMEC673_08090, fadA, fadI; 3-oxoadipyl-CoA thiolase: AMEC673_15555.
- Acetate <=> Acetyl-CoA. ATP + Acetate + CoA <=> AMP + Diphosphate + Acetyl-CoA (R00235, EC 6.2.1.1). Catalysed by acetyl-CoA synthetase: AMEC673_16675.
- 10-Formyltetrahydrofolate <=> 5,10-Methenyltetrahydrofolate. 5,10-Methenyltetrahydrofolate + H2O <=> 10-Formyltetrahydrofolate + H+ (R01655, EC 3.5.4.9). Catalysed by methylenetetrahydrofolate dehydrogenase (NADP+) / methenyltetrahydrofolate cyclohydrolase: AMEC673_13050.
- 5,10-Methenyltetrahydrofolate <=> 5,10-Methylenetetrahydrofolate. 5,10-Methylenetetrahydrofolate + NADP+ <=> 5,10-Methenyltetrahydrofolate + NADPH (R01220, EC 1.5.1.5). Catalysed by methylenetetrahydrofolate dehydrogenase (NADP+) / methenyltetrahydrofolate cyclohydrolase: AMEC673_13050.
- 5,10-Methylenetetrahydrofolate <=> 5-Methyltetrahydrofolate. 5-Methyltetrahydrofolate + NAD+ <=> 5,10-Methylenetetrahydrofolate + NADH + H+ (R07168, EC 1.5.1.54). Catalysed by methylenetetrahydrofolate reductase (NADH): AMEC673_17350.
- (2R)-3-Sulfolactate <=> 3-Sulfopyruvate. (2R)-3-Sulfolactate + NAD+ <=> 3-Sulfopyruvate + NADH + H+ (R07136, EC 1.1.1.37). Catalysed by malate dehydrogenase: AMEC673_16555.
- L-Aspartate <=> 4-Phospho-L-aspartate. ATP + L-Aspartate <=> ADP + 4-Phospho-L-aspartate (R00480, EC 2.7.2.4). Catalysed by aspartate kinase: AMEC673_03360; bifunctional aspartokinase / homoserine dehydrogenase 1: thrA (AMEC673_14815).
- 4-Phospho-L-aspartate <=> L-Aspartate 4-semialdehyde. L-Aspartate 4-semialdehyde + Orthophosphate + NADP+ <=> 4-Phospho-L-aspartate + NADPH + H+ (R02291, EC 1.2.1.11). Catalysed by aspartate-semialdehyde dehydrogenase: AMEC673_06200, AMEC673_12000.
- D-Fructose 6-phosphate <=> D-Fructose 1,6-bisphosphate. ATP + D-Fructose 6-phosphate <=> ADP + D-Fructose 1,6-bisphosphate (R00756, EC 2.7.1.11). Catalysed by 6-phosphofructokinase 1: AMEC673_09645.
- Oxaloacetate <=> Phosphoenolpyruvate. ATP + Oxaloacetate <=> ADP + Phosphoenolpyruvate + CO2 (R00341, EC 4.1.1.49). Catalysed by phosphoenolpyruvate carboxykinase (ATP): AMEC673_18915.
- (S)-Malate <=> Pyruvate + CO2. (S)-Malate + NADP+ <=> Pyruvate + CO2 + NADPH + H+ (R00216, EC 1.1.1.40). Catalysed by malate dehydrogenase (oxaloacetate-decarboxylating)(NADP+): AMEC673_17340.
- 3-(Methylthio)propanoyl-CoA <=> 3-(Methylthio)acryloyl-CoA. 3-(Methylthio)propanoyl-CoA + Acceptor <=> 3-(Methylthio)acryloyl-CoA + Reduced acceptor (R11130, EC 1.3.99.41). Catalysed by 3-(methylsulfanyl)propanoyl-CoA dehydrogenase: AMEC673_03095, AMEC673_08095.
- Acetaldehyde <=> Acetate. Acetaldehyde + NAD+ + H2O <=> Acetate + NADH + H+ (R00710, EC 1.2.1.3). Catalysed by aldehyde dehydrogenase (NAD+): AMEC673_02200.
- Acetaldehyde <=> Acetate. Acetaldehyde + NADP+ + H2O <=> Acetate + NADPH + H+ (R00711, EC 1.2.1.-). Catalysed by aldehyde dehydrogenase: AMEC673_15860.
- Glycolate <=> Glyoxylate. Glycolate + NAD+ <=> Glyoxylate + NADH + H+ (R00717, EC 1.1.1.29). Catalysed by glycerate dehydrogenase: AMEC673_19320.
- Fumarate + Acetoacetate <=> 4-Fumarylacetoacetate. Acetoacetate + Fumarate <=> 4-Fumarylacetoacetate + H2O (R01364, EC 3.7.1.2). Catalysed by fumarylacetoacetate (FAA) hydrolase: AMEC673_05230.
- (S)-Malate <=> Glyoxylate. (S)-Malate + CoA <=> Acetyl-CoA + H2O + Glyoxylate (R00472, EC 2.3.3.9). Catalysed by malate synthase: AMEC673_13365.
- Pyruvate <=> Phosphoenolpyruvate. ATP + Pyruvate <=> ADP + Phosphoenolpyruvate (R00200, EC 2.7.1.40). Catalysed by pyruvate kinase: AMEC673_11555.
- Pyruvate <=> Acetyl-CoA. Pyruvate + CoA + NAD+ <=> Acetyl-CoA + CO2 + NADH + H+ (R00209, EC 1.2.1.104). Catalysed by pyruvate dehydrogenase E1 component: aceE (AMEC673_14350); dihydrolipoyl dehydrogenase: AMEC673_14340; pyruvate dehydrogenase E2 component (dihydrolipoyllysine-residue acetyltransferase): AMEC673_14345.
- Succinate semialdehyde <=> Succinate. Succinate semialdehyde + NAD+ + H2O <=> Succinate + NADH + H+ (R00713, EC 1.2.1.16). Catalysed by succinate-semialdehyde dehydrogenase / glutarate-semialdehyde dehydrogenase: AMEC673_19000.
- Succinate semialdehyde <=> Succinate. Succinate semialdehyde + NADP+ + H2O <=> Succinate + NADPH + H+ (R00714, EC 1.2.1.16, 1.2.1.79). Catalysed by succinate-semialdehyde dehydrogenase / glutarate-semialdehyde dehydrogenase: AMEC673_19000.
- 4-Methylcatechol <=> 3-Methyl-cis,cis-hexadienedioate. 4-Methylcatechol + Oxygen <=> 3-Methyl-cis,cis-hexadienedioate (R05299, EC 1.13.11.1). Catalysed by catechol 1,2-dioxygenase: AMEC673_15520.
- 3-Methyl-cis,cis-hexadienedioate <=> 3-Methylmuconolactone (R09229, EC 5.5.1.1). Catalysed by muconate cycloisomerase: AMEC673_15530.
- L-Glutamate <=> L-Glutamine. 2 L-Glutamate + NADP+ <=> L-Glutamine + 2-Oxoglutarate + NADPH + H+ (R00114, EC 1.4.1.13). Catalysed by glutamate synthase (NADPH) large chain: gltB; glutamate synthase (NADPH) small chain: gltD.
- L-Glutamate <=> 2-Oxoglutarate. L-Glutamate + NAD+ + H2O <=> 2-Oxoglutarate + Ammonia + NADH + H+ (R00243, EC 1.4.1.2). Catalysed by glutamate dehydrogenase: AMEC673_09880.
- 2-Oxoglutarate <=> Succinyl-CoA. 2-Oxoglutarate + CoA + NAD+ <=> Succinyl-CoA + CO2 + NADH + H+ (R08549, EC 1.2.1.105). Catalysed by 2-oxoglutarate dehydrogenase E1 component: sucA (AMEC673_09435); dihydrolipoyl dehydrogenase: AMEC673_14340; 2-oxoglutarate dehydrogenase E2 component (dihydrolipoamide succinyltransferase): AMEC673_09440.
- L-Glutamate <=> 4-Aminobutanoate. L-Glutamate <=> 4-Aminobutanoate + CO2 (R00261, EC 4.1.1.15). Catalysed by glutamate decarboxylase: AMEC673_17480.
- L-Glutamate <=> L-Glutamyl-tRNA(Glu). tRNA(Glu) + L-Glutamate + ATP <=> L-Glutamyl-tRNA(Glu) + Diphosphate + AMP (R05578, EC 6.1.1.17). Catalysed by glutamyl-tRNA synthetase: gltX (AMEC673_06435).
- L-Glutamyl-tRNA(Glu) <=> (S)-4-Amino-5-oxopentanoate. L-Glutamyl-tRNA(Glu) + NADPH + H+ <=> (S)-4-Amino-5-oxopentanoate + tRNA(Glu) + NADP+ (R04109, EC 1.2.1.70). Catalysed by glutamyl-tRNA reductase: AMEC673_06935.
- (S)-4-Amino-5-oxopentanoate <=> 5-Aminolevulinate. 5-Aminolevulinate <=> (S)-4-Amino-5-oxopentanoate (R02272, EC 5.4.3.8). Catalysed by glutamate-1-semialdehyde 2,1-aminomutase: AMEC673_01650.
- 5-Aminolevulinate <=> Porphobilinogen. 2 5-Aminolevulinate <=> Porphobilinogen + 2 H2O (R00036, EC 4.2.1.24). Catalysed by porphobilinogen synthase: AMEC673_02100.
- Porphobilinogen <=> Hydroxymethylbilane. 4 Porphobilinogen + H2O <=> Hydroxymethylbilane + 4 Ammonia (R00084, EC 2.5.1.61). Catalysed by hydroxymethylbilane synthase: hemC (AMEC673_00540).
- Hydroxymethylbilane <=> Uroporphyrinogen III. Hydroxymethylbilane <=> Uroporphyrinogen III + H2O (R03165, EC 4.2.1.75). Catalysed by uroporphyrinogen-III synthase: AMEC673_00535.
